modelPP_Amylase (edkerk/pcSecYeastSpecies): Reactions with no subsystem (part 26 of 129)
Organism: Komagataella phaffii GS115
18092 reactions and 849 genes.

4325. r_PAS_chr1-1_0354_subunit_degradation
   653 H2O + 653 ATP + PAS_chr1-1_0354_subunit -> 653 H+ + 653 Phosphate + 20 L-Glutamine + 22 L-Glutamate + 653 ADP + 18 L-Methionine + 24 L-Serine + 34 L-Alanine + 21 L-Aspartate + 34 Glycine + 19 L-Asparagine + 26 L-Arginine + 15 L-Tryptophan + 30 L-Phenylalanine + 20 L-Lysine + 25 L-Tyrosine + 30 L-Threonine + 14 L-Cysteine + 62 L-Leucine + 7 L-Histidine + 41 L-Valine + 11 L-Proline + 31 L-Isoleucine  (cytoplasm)

4326. PAS_chr1-1_0354_COPII_TransM_ERGL1B_sec_Sec12p_Sar1p_Sec23p_Sec24p_Bet1p_Bos1p_complex Pre budding complex forming for soluble proteins (PAS_chr1-1_0354_COPII_TransM_ERGL1B_sec_Sec12p_Sar1p_Sec23p_Sec24p_Bet1p_Bos1p_complex)
   H2O + GTP + PAS_chr1-1_0354 -> Phosphate + H+ + GDP + PAS_chr1-1_0354_COP_coated  (endoplasmic reticulum)

4327. PAS_chr1-1_0354_COPII_TransM_ERGL1B_sec_Sec12p_Sar1p_Shl23p_Lst1p_Bet1p_Bos1p_complex Pre budding complex forming for soluble proteins (PAS_chr1-1_0354_COPII_TransM_ERGL1B_sec_Sec12p_Sar1p_Shl23p_Lst1p_Bet1p_Bos1p_complex)
   H2O + GTP + PAS_chr1-1_0354 -> Phosphate + H+ + GDP + PAS_chr1-1_0354_COP_coated  (endoplasmic reticulum)

4328. PAS_chr1-1_0354 Mature (PAS_chr1-1_0354_Mature)
   PAS_chr1-1_0354 -> PAS_chr1-1_0354_mature  (Golgi)

4329. PAS chr1-1 0358 ERAD misfold sec Kar2p complex (PAS_chr1-1_0358_misfold_ERAD_sec_Kar2p_complex)
   10 ATP + 10 H2O + PAS_chr1-1_0358 -> 10 ADP + 10 Phosphate + 10 H+ + PAS_chr1-1_0358_misf  (endoplasmic reticulum)

4330. PAS_chr1-1_0358_ERAD2B
   PAS_chr1-1_0358_misf -> PAS_chr1-1_0358_misf_G1  (endoplasmic reticulum)

4331. PAS_chr1-1_0358_ER no real function3 (PAS_chr1-1_0358_ERAD3B)
   PAS_chr1-1_0358_misf_G1 -> PAS_chr1-1_0358_misf_G2  (endoplasmic reticulum)

4332. PAS_chr1-1_0358_ER no real function4 (PAS_chr1-1_0358_ERAD4B)
   PAS_chr1-1_0358_misf_G2 -> PAS_chr1-1_0358_misf_G3  (endoplasmic reticulum)

4333. PAS chr1-1 0358 GPImisfoldII (PAS_chr1-1_0358_ERAD5B)
   PAS_chr1-1_0358_misf_G3 -> PAS_chr1-1_0358_misf_G4  (endoplasmic reticulum)

4334. PAS chr1-1 0358 sec Ubc6p Ubc7p Hrd1p Hrd3p Der1p complex (PAS_chr1-1_0358_ERADM_sec_Ubc6p_Ubc7p_Hrd1p_Hrd3p_Der1p_complex)
   PAS_chr1-1_0358_misf_G4 -> PAS_chr1-1_0358_misf_G5  (endoplasmic reticulum)

4335. PAS_chr1-1_0358_ERADM2_sec_Ubc6p_Ubc7p_Doa10p_complex
   PAS_chr1-1_0358_misf_G4 -> PAS_chr1-1_0358_misf_G5  (endoplasmic reticulum)

4336. PAS_chr1-1_0358_cycle_accumulation
   PAS_chr1-1_0358_misf -> PAS_chr1-1_0358_misf2  (endoplasmic reticulum)

4337. PAS chr1-1 0358 cycle accumulation sec acc kar2p complex (PAS_chr1-1_0358_cycle_accumulation_sec_acc_Kar2p_complex)
   100 ATP + 100 H2O + PAS_chr1-1_0358_misf2 -> 100 ADP + 100 Phosphate + 100 H+ + PAS_chr1-1_0358_misfolding_acc  (endoplasmic reticulum)

4338. PAS chr1-1 0358 ERAD sec Dsk2p Rad23p Uba1p complex (PAS_chr1-1_0358_ERAD7C_sec_Dsk2p_Rad23p_Uba1p_complex)
   PAS_chr1-1_0358_misf_G6 -> PAS_chr1-1_0358_misfolding  (cytoplasm)

4339. PAS_chr1-1_0358_degradation_misfolding_c
   PAS_chr1-1_0358_misfolding -> PAS_chr1-1_0358_subunit  (cytoplasm)

4340. r_PAS_chr1-1_0358_subunit_degradation
   496 H2O + 496 ATP + PAS_chr1-1_0358_subunit -> 496 H+ + 496 Phosphate + 13 L-Glutamine + 19 L-Glutamate + 496 ADP + 12 L-Methionine + 33 L-Serine + 17 L-Alanine + 12 L-Aspartate + 17 Glycine + 13 L-Asparagine + 15 L-Arginine + 12 L-Tryptophan + 31 L-Phenylalanine + 24 L-Lysine + 25 L-Tyrosine + 18 L-Threonine + 4 L-Cysteine + 45 L-Leucine + 11 L-Histidine + 23 L-Valine + 15 L-Proline + 24 L-Isoleucine  (cytoplasm)

4341. PAS_chr1-1_0358_COPII_TransM_ERGL1B_sec_Sec12p_Sar1p_Sec23p_Sec24p_Bet1p_Bos1p_complex Pre budding complex forming for soluble proteins (PAS_chr1-1_0358_COPII_TransM_ERGL1B_sec_Sec12p_Sar1p_Sec23p_Sec24p_Bet1p_Bos1p_complex)
   H2O + GTP + PAS_chr1-1_0358 -> Phosphate + H+ + GDP + PAS_chr1-1_0358_COP_coated  (endoplasmic reticulum)

4342. PAS_chr1-1_0358_COPII_TransM_ERGL1B_sec_Sec12p_Sar1p_Shl23p_Lst1p_Bet1p_Bos1p_complex Pre budding complex forming for soluble proteins (PAS_chr1-1_0358_COPII_TransM_ERGL1B_sec_Sec12p_Sar1p_Shl23p_Lst1p_Bet1p_Bos1p_complex)
   H2O + GTP + PAS_chr1-1_0358 -> Phosphate + H+ + GDP + PAS_chr1-1_0358_COP_coated  (endoplasmic reticulum)

4343. PAS_chr1-1_0358 Mature (PAS_chr1-1_0358_Mature)
   PAS_chr1-1_0358 -> PAS_chr1-1_0358_mature  (Golgi)

4344. PAS chr1-1 0391 ERAD misfold sec Kar2p complex (PAS_chr1-1_0391_misfold_ERAD_sec_Kar2p_complex)
   17 ATP + 17 H2O + PAS_chr1-1_0391 -> 17 ADP + 17 Phosphate + 17 H+ + PAS_chr1-1_0391_misf  (endoplasmic reticulum)

4345. PAS_chr1-1_0391_ERAD2B
   PAS_chr1-1_0391_misf -> PAS_chr1-1_0391_misf_G1  (endoplasmic reticulum)

4346. PAS_chr1-1_0391_ER no real function3 (PAS_chr1-1_0391_ERAD3B)
   PAS_chr1-1_0391_misf_G1 -> PAS_chr1-1_0391_misf_G2  (endoplasmic reticulum)

4347. PAS_chr1-1_0391_ER no real function4 (PAS_chr1-1_0391_ERAD4B)
   PAS_chr1-1_0391_misf_G2 -> PAS_chr1-1_0391_misf_G3  (endoplasmic reticulum)

4348. PAS chr1-1 0391 GPImisfoldII (PAS_chr1-1_0391_ERAD5B)
   PAS_chr1-1_0391_misf_G3 -> PAS_chr1-1_0391_misf_G4  (endoplasmic reticulum)

4349. PAS_chr1-1_0391_Survaliancecplx formation of misfoled protein_Yos9p_Hrd3p_Hrd1p_Usa1p_Der1p (PAS_chr1-1_0391_ERADL_sec_Ubc6p_Ubc7p_Yos9p_Hrd1p_Hrd3p_Der1p_Usa1p_complex)
   PAS_chr1-1_0391_misf_G4 -> PAS_chr1-1_0391_misf_G5  (endoplasmic reticulum)

4350. PAS_chr1-1_0391_cycle_accumulation
   PAS_chr1-1_0391_misf -> PAS_chr1-1_0391_misf2  (endoplasmic reticulum)

4351. PAS chr1-1 0391 cycle accumulation sec acc kar2p complex (PAS_chr1-1_0391_cycle_accumulation_sec_acc_Kar2p_complex)
   170 ATP + 170 H2O + PAS_chr1-1_0391_misf2 -> 170 ADP + 170 Phosphate + 170 H+ + PAS_chr1-1_0391_misfolding_acc  (endoplasmic reticulum)

4352. PAS chr1-1 0391 ERAD sec Dsk2p Rad23p Uba1p complex (PAS_chr1-1_0391_ERAD7C_sec_Dsk2p_Rad23p_Uba1p_complex)
   PAS_chr1-1_0391_misf_G6 -> PAS_chr1-1_0391_misfolding  (cytoplasm)

4353. PAS_chr1-1_0391_degradation_misfolding_c
   PAS_chr1-1_0391_misfolding -> PAS_chr1-1_0391_subunit  (cytoplasm)

4354. r_PAS_chr1-1_0391_subunit_degradation
   856 H2O + 856 ATP + PAS_chr1-1_0391_subunit -> 856 H+ + 856 Phosphate + 24 L-Glutamine + 46 L-Glutamate + 856 ADP + 12 L-Methionine + 39 L-Serine + 48 L-Alanine + 48 L-Aspartate + 32 Glycine + 26 L-Asparagine + 28 L-Arginine + 12 L-Tryptophan + 28 L-Phenylalanine + 61 L-Lysine + 20 L-Tyrosine + 37 L-Threonine + 12 L-Cysteine + 53 L-Leucine + 10 L-Histidine + 47 L-Valine + 36 L-Proline + 41 L-Isoleucine  (cytoplasm)

4355. PAS_chr1-1_0391_s_COPII_normal_ERGL1A_sec_Sec12p_Sar1p_Sec23p_Sec24p_Erv29p_Bet1p_Bos1p_complex Pre budding complex forming for soluble proteins (PAS_chr1-1_0391_COPII_normal_ERGL1A_sec_Sec12p_Sar1p_Sec23p_Sec24p_Erv29p_Bet1p_Bos1p_complex)
   H2O + GTP + PAS_chr1-1_0391 -> Phosphate + H+ + GDP + PAS_chr1-1_0391_COP_coated  (endoplasmic reticulum)

4356. PAS_chr1-1_0391_s_COPII_normal_ERGL1A_sec_Sec12p_Sar1p_Shl23p_Lst1p_Erv29p_Bet1p_Bos1p_complex Pre budding complex forming for soluble proteins (PAS_chr1-1_0391_COPII_normal_ERGL1A_sec_Sec12p_Sar1p_Shl23p_Lst1p_Erv29p_Bet1p_Bos1p_complex)
   H2O + GTP + PAS_chr1-1_0391 -> Phosphate + H+ + GDP + PAS_chr1-1_0391_COP_coated  (endoplasmic reticulum)

4357. PAS_chr1-1_0391 Mature (PAS_chr1-1_0391_Mature)
   PAS_chr1-1_0391 -> PAS_chr1-1_0391_mature  (Golgi)

4358. PAS_chr1-1_0392 folding into m (PAS_chr1-1_0392_folding_m)
   PAS_chr1-1_0392_peptide -> PAS_chr1-1_0392_folding  (mitochondrion)

4359. PAS_chr1-1_0392 Misfolding (PAS_chr1-1_0392_misfold_m)
   PAS_chr1-1_0392_folding -> PAS_chr1-1_0392_misfolding  (mitochondrion)

4360. PAS_chr1-1_0392 Misfolding (PAS_chr1-1_0392_degradation_misfolding_m)
   PAS_chr1-1_0392_misfolding -> PAS_chr1-1_0392_subunit  (mitochondrion)

4361. PAS chr1-1 0393 ERAD misfold sec Kar2p complex (PAS_chr1-1_0393_misfold_ERAD_sec_Kar2p_complex)
   24 ATP + 24 H2O + PAS_chr1-1_0393 -> 24 ADP + 24 Phosphate + 24 H+ + PAS_chr1-1_0393_misf  (endoplasmic reticulum)

4362. PAS_chr1-1_0393_ERAD2B
   PAS_chr1-1_0393_misf -> PAS_chr1-1_0393_misf_G1  (endoplasmic reticulum)

4363. PAS_chr1-1_0393_ER no real function3 (PAS_chr1-1_0393_ERAD3B)
   PAS_chr1-1_0393_misf_G1 -> PAS_chr1-1_0393_misf_G2  (endoplasmic reticulum)

4364. PAS_chr1-1_0393_ER no real function4 (PAS_chr1-1_0393_ERAD4B)
   PAS_chr1-1_0393_misf_G2 -> PAS_chr1-1_0393_misf_G3  (endoplasmic reticulum)

4365. PAS chr1-1 0393 GPImisfoldII (PAS_chr1-1_0393_ERAD5B)
   PAS_chr1-1_0393_misf_G3 -> PAS_chr1-1_0393_misf_G4  (endoplasmic reticulum)

4366. PAS_chr1-1_0393_Survaliancecplx formation of misfoled protein_Yos9p_Hrd3p_Hrd1p_Usa1p_Der1p (PAS_chr1-1_0393_ERADL_sec_Ubc6p_Ubc7p_Yos9p_Hrd1p_Hrd3p_Der1p_Usa1p_complex)
   PAS_chr1-1_0393_misf_G4 -> PAS_chr1-1_0393_misf_G5  (endoplasmic reticulum)

4367. PAS_chr1-1_0393_cycle_accumulation
   PAS_chr1-1_0393_misf -> PAS_chr1-1_0393_misf2  (endoplasmic reticulum)

4368. PAS chr1-1 0393 cycle accumulation sec acc kar2p complex (PAS_chr1-1_0393_cycle_accumulation_sec_acc_Kar2p_complex)
   240 ATP + 240 H2O + PAS_chr1-1_0393_misf2 -> 240 ADP + 240 Phosphate + 240 H+ + PAS_chr1-1_0393_misfolding_acc  (endoplasmic reticulum)

4369. PAS chr1-1 0393 ERAD sec Dsk2p Rad23p Uba1p complex (PAS_chr1-1_0393_ERAD7C_sec_Dsk2p_Rad23p_Uba1p_complex)
   PAS_chr1-1_0393_misf_G6 -> PAS_chr1-1_0393_misfolding  (cytoplasm)

4370. PAS_chr1-1_0393_degradation_misfolding_c
   PAS_chr1-1_0393_misfolding -> PAS_chr1-1_0393_subunit  (cytoplasm)

4371. r_PAS_chr1-1_0393_subunit_degradation
   1211 H2O + 1211 ATP + PAS_chr1-1_0393_subunit -> 1211 H+ + 1211 Phosphate + 32 L-Glutamine + 70 L-Glutamate + 1211 ADP + 23 L-Methionine + 61 L-Serine + 50 L-Alanine + 51 L-Aspartate + 48 Glycine + 52 L-Asparagine + 41 L-Arginine + 13 L-Tryptophan + 62 L-Phenylalanine + 55 L-Lysine + 49 L-Tyrosine + 41 L-Threonine + 13 L-Cysteine + 84 L-Leucine + 19 L-Histidine + 66 L-Valine + 38 L-Proline + 65 L-Isoleucine  (cytoplasm)

4372. PAS_chr1-1_0393_COPII_TransM_ERGL1B_sec_Sec12p_Sar1p_Sec23p_Sec24p_Bet1p_Bos1p_complex Pre budding complex forming for soluble proteins (PAS_chr1-1_0393_COPII_TransM_ERGL1B_sec_Sec12p_Sar1p_Sec23p_Sec24p_Bet1p_Bos1p_complex)
   H2O + GTP + PAS_chr1-1_0393 -> Phosphate + H+ + GDP + PAS_chr1-1_0393_COP_coated  (endoplasmic reticulum)

4373. PAS_chr1-1_0393_COPII_TransM_ERGL1B_sec_Sec12p_Sar1p_Shl23p_Lst1p_Bet1p_Bos1p_complex Pre budding complex forming for soluble proteins (PAS_chr1-1_0393_COPII_TransM_ERGL1B_sec_Sec12p_Sar1p_Shl23p_Lst1p_Bet1p_Bos1p_complex)
   H2O + GTP + PAS_chr1-1_0393 -> Phosphate + H+ + GDP + PAS_chr1-1_0393_COP_coated  (endoplasmic reticulum)

4374. PAS_chr1-1_0393 Mature (PAS_chr1-1_0393_Mature)
   PAS_chr1-1_0393 -> PAS_chr1-1_0393_mature  (Golgi)

4375. PAS_chr1-1_0395_degradation_misfolding_c
   PAS_chr1-1_0395_misfolding -> PAS_chr1-1_0395_subunit  (cytoplasm)

4376. r_PAS_chr1-1_0395_subunit_degradation
   826 H2O + 826 ATP + PAS_chr1-1_0395_subunit -> 826 H+ + 826 Phosphate + 14 L-Glutamine + 44 L-Glutamate + 826 ADP + 12 L-Methionine + 58 L-Serine + 17 L-Alanine + 50 L-Aspartate + 37 Glycine + 43 L-Asparagine + 17 L-Arginine + 16 L-Tryptophan + 32 L-Phenylalanine + 31 L-Lysine + 19 L-Tyrosine + 37 L-Threonine + L-Cysteine + 58 L-Leucine + 18 L-Histidine + 42 L-Valine + 41 L-Proline + 50 L-Isoleucine  (cytoplasm)

4377. PAS chr1-1 0395 M8 GLNG Golgi N linked glycosylation I sec Och1p complex (PAS_chr1-1_0395_GLNG_Golgi_N_linked_glycosylation_I_sec_Och1p_complex)
   GDP-D-mannose + PAS_chr1-1_0395_M8 -> GDP + PAS_chr1-1_0395_M8_GNG_G1  (Golgi)

4378. PAS chr1-1 0395 M8 GLNG Golgi N linked glycosylation II sec MPOLI complex (PAS_chr1-1_0395_GLNG_Golgi_N_linked_glycosylation_II_sec_MPOLI_complex)
   1.8 GDP-D-mannose + PAS_chr1-1_0395_M8_GNG_G1 -> 1.8 GDP + PAS_chr1-1_0395_M8_GNG_G2  (Golgi)

4379. PAS chr1-1 0395 M8 GLNG Golgi N linked glycosylation III sec MPoLII complex (PAS_chr1-1_0395_GLNG_Golgi_N_linked_glycosylation_III_sec_MPoLII_complex)
   6 GDP-D-mannose + PAS_chr1-1_0395_M8_GNG_G2 -> 6 GDP + PAS_chr1-1_0395_M8_GNG_G3  (Golgi)

4380. PAS chr1-1 0395 M8 GLNG Golgi N linked glycosylation II sec Mnn2pA complex (PAS_chr1-1_0395_GLNG_Golgi_N_linked_glycosylation_II_sec_Mnn2pA_complex)
   0.2 GDP-D-mannose + PAS_chr1-1_0395_M8_GNG_G3 -> 0.2 GDP + PAS_chr1-1_0395_M8_GNG_G4  (Golgi)

4381. PAS_chr1-1_0395_M8_GNG_G4 Mature (PAS_chr1-1_0395_Mature)
   PAS_chr1-1_0395_M8_GNG_G4 -> PAS_chr1-1_0395_M8_GNG_G4_mature  (Golgi)

4382. PAS chr1-1 0395 M8 GLNG Golgi N linked glycosylation II sec Mnn2pB complex (PAS_chr1-1_0395_GLNG_Golgi_N_linked_glycosylation_II_sec_Mnn2pB_complex)
   0.2 GDP-D-mannose + PAS_chr1-1_0395_M8_GNG_G3 -> 0.2 GDP + PAS_chr1-1_0395_M8_GNG_G4  (Golgi)

4383. PAS chr1-1 0395 M8 GLNG Golgi N linked glycosylation II sec Mnn2pC complex (PAS_chr1-1_0395_GLNG_Golgi_N_linked_glycosylation_II_sec_Mnn2pC_complex)
   0.2 GDP-D-mannose + PAS_chr1-1_0395_M8_GNG_G3 -> 0.2 GDP + PAS_chr1-1_0395_M8_GNG_G4  (Golgi)

4384. PAS chr1-1 0401 ERAD misfold sec Kar2p complex (PAS_chr1-1_0401_misfold_ERAD_sec_Kar2p_complex)
   7 ATP + 7 H2O + PAS_chr1-1_0401 -> 7 ADP + 7 Phosphate + 7 H+ + PAS_chr1-1_0401_misf  (endoplasmic reticulum)

4385. PAS_chr1-1_0401_ERAD2B
   PAS_chr1-1_0401_misf -> PAS_chr1-1_0401_misf_G1  (endoplasmic reticulum)

4386. PAS_chr1-1_0401_ER no real function3 (PAS_chr1-1_0401_ERAD3B)
   PAS_chr1-1_0401_misf_G1 -> PAS_chr1-1_0401_misf_G2  (endoplasmic reticulum)

4387. PAS_chr1-1_0401_ER no real function4 (PAS_chr1-1_0401_ERAD4B)
   PAS_chr1-1_0401_misf_G2 -> PAS_chr1-1_0401_misf_G3  (endoplasmic reticulum)

4388. PAS chr1-1 0401 GPImisfoldII (PAS_chr1-1_0401_ERAD5B)
   PAS_chr1-1_0401_misf_G3 -> PAS_chr1-1_0401_misf_G4  (endoplasmic reticulum)

4389. PAS_chr1-1_0401_Survaliancecplx formation of misfoled protein_Yos9p_Hrd3p_Hrd1p_Usa1p_Der1p (PAS_chr1-1_0401_ERADL_sec_Ubc6p_Ubc7p_Yos9p_Hrd1p_Hrd3p_Der1p_Usa1p_complex)
   PAS_chr1-1_0401_misf_G4 -> PAS_chr1-1_0401_misf_G5  (endoplasmic reticulum)

4390. PAS_chr1-1_0401_cycle_accumulation
   PAS_chr1-1_0401_misf -> PAS_chr1-1_0401_misf2  (endoplasmic reticulum)

4391. PAS chr1-1 0401 cycle accumulation sec acc kar2p complex (PAS_chr1-1_0401_cycle_accumulation_sec_acc_Kar2p_complex)
   70 ATP + 70 H2O + PAS_chr1-1_0401_misf2 -> 70 ADP + 70 Phosphate + 70 H+ + PAS_chr1-1_0401_misfolding_acc  (endoplasmic reticulum)

4392. PAS chr1-1 0401 ERAD sec Dsk2p Rad23p Uba1p complex (PAS_chr1-1_0401_ERAD7C_sec_Dsk2p_Rad23p_Uba1p_complex)
   PAS_chr1-1_0401_misf_G6 -> PAS_chr1-1_0401_misfolding  (cytoplasm)

4393. PAS_chr1-1_0401_degradation_misfolding_c
   PAS_chr1-1_0401_misfolding -> PAS_chr1-1_0401_subunit  (cytoplasm)

4394. r_PAS_chr1-1_0401_subunit_degradation
   357 H2O + 357 ATP + PAS_chr1-1_0401_subunit -> 357 H+ + 357 Phosphate + 6 L-Glutamine + 7 L-Glutamate + 357 ADP + 12 L-Methionine + 13 L-Serine + 23 L-Alanine + 12 L-Aspartate + 23 Glycine + 7 L-Asparagine + 15 L-Arginine + 6 L-Tryptophan + 22 L-Phenylalanine + 17 L-Lysine + 13 L-Tyrosine + 19 L-Threonine + 4 L-Cysteine + 27 L-Leucine + 4 L-Histidine + 18 L-Valine + 15 L-Proline + 13 L-Isoleucine  (cytoplasm)

4395. PAS_chr1-1_0401_COPII_TransM_ERGL1B_sec_Sec12p_Sar1p_Sec23p_Sec24p_Bet1p_Bos1p_complex Pre budding complex forming for soluble proteins (PAS_chr1-1_0401_COPII_TransM_ERGL1B_sec_Sec12p_Sar1p_Sec23p_Sec24p_Bet1p_Bos1p_complex)
   H2O + GTP + PAS_chr1-1_0401 -> Phosphate + H+ + GDP + PAS_chr1-1_0401_COP_coated  (endoplasmic reticulum)

4396. PAS_chr1-1_0401_COPII_TransM_ERGL1B_sec_Sec12p_Sar1p_Shl23p_Lst1p_Bet1p_Bos1p_complex Pre budding complex forming for soluble proteins (PAS_chr1-1_0401_COPII_TransM_ERGL1B_sec_Sec12p_Sar1p_Shl23p_Lst1p_Bet1p_Bos1p_complex)
   H2O + GTP + PAS_chr1-1_0401 -> Phosphate + H+ + GDP + PAS_chr1-1_0401_COP_coated  (endoplasmic reticulum)

4397. PAS_chr1-1_0401 Mature (PAS_chr1-1_0401_Mature)
   PAS_chr1-1_0401 -> PAS_chr1-1_0401_mature  (Golgi)

4398. PAS chr1-1 0411 ERAD misfold sec Kar2p complex (PAS_chr1-1_0411_misfold_ERAD_sec_Kar2p_complex)
   11 ATP + 11 H2O + PAS_chr1-1_0411 -> 11 ADP + 11 Phosphate + 11 H+ + PAS_chr1-1_0411_misf  (endoplasmic reticulum)

4399. PAS_chr1-1_0411_ERAD2B
   PAS_chr1-1_0411_misf -> PAS_chr1-1_0411_misf_G1  (endoplasmic reticulum)

4400. PAS_chr1-1_0411_ER no real function3 (PAS_chr1-1_0411_ERAD3B)
   PAS_chr1-1_0411_misf_G1 -> PAS_chr1-1_0411_misf_G2  (endoplasmic reticulum)

4401. PAS_chr1-1_0411_ER no real function4 (PAS_chr1-1_0411_ERAD4B)
   PAS_chr1-1_0411_misf_G2 -> PAS_chr1-1_0411_misf_G3  (endoplasmic reticulum)

4402. PAS chr1-1 0411 GPImisfoldII (PAS_chr1-1_0411_ERAD5B)
   PAS_chr1-1_0411_misf_G3 -> PAS_chr1-1_0411_misf_G4  (endoplasmic reticulum)

4403. PAS chr1-1 0411 sec Ubc6p Ubc7p Hrd1p Hrd3p Der1p complex (PAS_chr1-1_0411_ERADM_sec_Ubc6p_Ubc7p_Hrd1p_Hrd3p_Der1p_complex)
   PAS_chr1-1_0411_misf_G4 -> PAS_chr1-1_0411_misf_G5  (endoplasmic reticulum)

4404. PAS_chr1-1_0411_ERADM2_sec_Ubc6p_Ubc7p_Doa10p_complex
   PAS_chr1-1_0411_misf_G4 -> PAS_chr1-1_0411_misf_G5  (endoplasmic reticulum)

4405. PAS_chr1-1_0411_cycle_accumulation
   PAS_chr1-1_0411_misf -> PAS_chr1-1_0411_misf2  (endoplasmic reticulum)

4406. PAS chr1-1 0411 cycle accumulation sec acc kar2p complex (PAS_chr1-1_0411_cycle_accumulation_sec_acc_Kar2p_complex)
   110 ATP + 110 H2O + PAS_chr1-1_0411_misf2 -> 110 ADP + 110 Phosphate + 110 H+ + PAS_chr1-1_0411_misfolding_acc  (endoplasmic reticulum)

4407. PAS chr1-1 0411 ERAD sec Dsk2p Rad23p Uba1p complex (PAS_chr1-1_0411_ERAD7C_sec_Dsk2p_Rad23p_Uba1p_complex)
   PAS_chr1-1_0411_misf_G6 -> PAS_chr1-1_0411_misfolding  (cytoplasm)

4408. PAS_chr1-1_0411_degradation_misfolding_c
   PAS_chr1-1_0411_misfolding -> PAS_chr1-1_0411_subunit  (cytoplasm)

4409. r_PAS_chr1-1_0411_subunit_degradation
   543 H2O + 543 ATP + PAS_chr1-1_0411_subunit -> 543 H+ + 543 Phosphate + 13 L-Glutamine + 14 L-Glutamate + 543 ADP + 11 L-Methionine + 24 L-Serine + 12 L-Alanine + 16 L-Aspartate + 33 Glycine + 20 L-Asparagine + 16 L-Arginine + 12 L-Tryptophan + 29 L-Phenylalanine + 20 L-Lysine + 25 L-Tyrosine + 18 L-Threonine + 9 L-Cysteine + 63 L-Leucine + 7 L-Histidine + 26 L-Valine + 17 L-Proline + 34 L-Isoleucine  (cytoplasm)

4410. PAS_chr1-1_0411_COPII_TransM_ERGL1B_sec_Sec12p_Sar1p_Sec23p_Sec24p_Bet1p_Bos1p_complex Pre budding complex forming for soluble proteins (PAS_chr1-1_0411_COPII_TransM_ERGL1B_sec_Sec12p_Sar1p_Sec23p_Sec24p_Bet1p_Bos1p_complex)
   H2O + GTP + PAS_chr1-1_0411 -> Phosphate + H+ + GDP + PAS_chr1-1_0411_COP_coated  (endoplasmic reticulum)

4411. PAS_chr1-1_0411_COPII_TransM_ERGL1B_sec_Sec12p_Sar1p_Shl23p_Lst1p_Bet1p_Bos1p_complex Pre budding complex forming for soluble proteins (PAS_chr1-1_0411_COPII_TransM_ERGL1B_sec_Sec12p_Sar1p_Shl23p_Lst1p_Bet1p_Bos1p_complex)
   H2O + GTP + PAS_chr1-1_0411 -> Phosphate + H+ + GDP + PAS_chr1-1_0411_COP_coated  (endoplasmic reticulum)

4412. PAS_chr1-1_0411 Mature (PAS_chr1-1_0411_Mature)
   PAS_chr1-1_0411 -> PAS_chr1-1_0411_mature  (Golgi)

4413. PAS_chr1-1_0418_degradation_misfolding_c
   PAS_chr1-1_0418_misfolding -> PAS_chr1-1_0418_subunit  (cytoplasm)

4414. r_PAS_chr1-1_0418_subunit_degradation
   339 H2O + 339 ATP + PAS_chr1-1_0418_subunit -> 339 H+ + 339 Phosphate + 6 L-Glutamine + 7 L-Glutamate + 339 ADP + 6 L-Methionine + 19 L-Serine + 24 L-Alanine + 9 L-Aspartate + 24 Glycine + 10 L-Asparagine + 4 L-Arginine + 7 L-Tryptophan + 19 L-Phenylalanine + 5 L-Lysine + 10 L-Tyrosine + 23 L-Threonine + 4 L-Cysteine + 27 L-Leucine + 3 L-Histidine + 23 L-Valine + 13 L-Proline + 19 L-Isoleucine  (cytoplasm)

4415. PAS chr1-1 0418 M8 GLNG Golgi N linked glycosylation I sec Och1p complex (PAS_chr1-1_0418_GLNG_Golgi_N_linked_glycosylation_I_sec_Och1p_complex)
   GDP-D-mannose + PAS_chr1-1_0418_M8 -> GDP + PAS_chr1-1_0418_M8_GNG_G1  (Golgi)

4416. PAS chr1-1 0418 M8 GLNG Golgi N linked glycosylation II sec MPOLI complex (PAS_chr1-1_0418_GLNG_Golgi_N_linked_glycosylation_II_sec_MPOLI_complex)
   1.8 GDP-D-mannose + PAS_chr1-1_0418_M8_GNG_G1 -> 1.8 GDP + PAS_chr1-1_0418_M8_GNG_G2  (Golgi)

4417. PAS chr1-1 0418 M8 GLNG Golgi N linked glycosylation III sec MPoLII complex (PAS_chr1-1_0418_GLNG_Golgi_N_linked_glycosylation_III_sec_MPoLII_complex)
   6 GDP-D-mannose + PAS_chr1-1_0418_M8_GNG_G2 -> 6 GDP + PAS_chr1-1_0418_M8_GNG_G3  (Golgi)

4418. PAS chr1-1 0418 M8 GLNG Golgi N linked glycosylation II sec Mnn2pA complex (PAS_chr1-1_0418_GLNG_Golgi_N_linked_glycosylation_II_sec_Mnn2pA_complex)
   0.2 GDP-D-mannose + PAS_chr1-1_0418_M8_GNG_G3 -> 0.2 GDP + PAS_chr1-1_0418_M8_GNG_G4  (Golgi)

4419. PAS_chr1-1_0418_M8_GNG_G4 Mature (PAS_chr1-1_0418_Mature)
   PAS_chr1-1_0418_M8_GNG_G4 -> PAS_chr1-1_0418_M8_GNG_G4_mature  (Golgi)

4420. PAS chr1-1 0418 M8 GLNG Golgi N linked glycosylation II sec Mnn2pB complex (PAS_chr1-1_0418_GLNG_Golgi_N_linked_glycosylation_II_sec_Mnn2pB_complex)
   0.2 GDP-D-mannose + PAS_chr1-1_0418_M8_GNG_G3 -> 0.2 GDP + PAS_chr1-1_0418_M8_GNG_G4  (Golgi)

4421. PAS chr1-1 0418 M8 GLNG Golgi N linked glycosylation II sec Mnn2pC complex (PAS_chr1-1_0418_GLNG_Golgi_N_linked_glycosylation_II_sec_Mnn2pC_complex)
   0.2 GDP-D-mannose + PAS_chr1-1_0418_M8_GNG_G3 -> 0.2 GDP + PAS_chr1-1_0418_M8_GNG_G4  (Golgi)

4422. PAS_chr1-1_0420_degradation_misfolding_c
   PAS_chr1-1_0420_misfolding -> PAS_chr1-1_0420_subunit  (cytoplasm)

4423. r_PAS_chr1-1_0420_subunit_degradation
   354 H2O + 354 ATP + PAS_chr1-1_0420_subunit -> 354 H+ + 354 Phosphate + 5 L-Glutamine + 9 L-Glutamate + 354 ADP + 6 L-Methionine + 30 L-Serine + 16 L-Alanine + 16 L-Aspartate + 17 Glycine + 8 L-Asparagine + 13 L-Arginine + 3 L-Tryptophan + 27 L-Phenylalanine + 15 L-Lysine + 7 L-Tyrosine + 13 L-Threonine + 5 L-Cysteine + 38 L-Leucine + 7 L-Histidine + 12 L-Valine + 13 L-Proline + 14 L-Isoleucine  (cytoplasm)

4424. PAS chr1-1 0420 M8 GLNG Golgi N linked glycosylation I sec Och1p complex (PAS_chr1-1_0420_GLNG_Golgi_N_linked_glycosylation_I_sec_Och1p_complex)
   GDP-D-mannose + PAS_chr1-1_0420_M8 -> GDP + PAS_chr1-1_0420_M8_GNG_G1  (Golgi)

4425. PAS chr1-1 0420 M8 GLNG Golgi N linked glycosylation II sec MPOLI complex (PAS_chr1-1_0420_GLNG_Golgi_N_linked_glycosylation_II_sec_MPOLI_complex)
   1.8 GDP-D-mannose + PAS_chr1-1_0420_M8_GNG_G1 -> 1.8 GDP + PAS_chr1-1_0420_M8_GNG_G2  (Golgi)

4426. PAS chr1-1 0420 M8 GLNG Golgi N linked glycosylation III sec MPoLII complex (PAS_chr1-1_0420_GLNG_Golgi_N_linked_glycosylation_III_sec_MPoLII_complex)
   6 GDP-D-mannose + PAS_chr1-1_0420_M8_GNG_G2 -> 6 GDP + PAS_chr1-1_0420_M8_GNG_G3  (Golgi)

4427. PAS chr1-1 0420 M8 GLNG Golgi N linked glycosylation II sec Mnn2pA complex (PAS_chr1-1_0420_GLNG_Golgi_N_linked_glycosylation_II_sec_Mnn2pA_complex)
   0.2 GDP-D-mannose + PAS_chr1-1_0420_M8_GNG_G3 -> 0.2 GDP + PAS_chr1-1_0420_M8_GNG_G4  (Golgi)

4428. PAS_chr1-1_0420_M8_GNG_G4 Mature (PAS_chr1-1_0420_Mature)
   PAS_chr1-1_0420_M8_GNG_G4 -> PAS_chr1-1_0420_M8_GNG_G4_mature  (Golgi)

4429. PAS chr1-1 0420 M8 GLNG Golgi N linked glycosylation II sec Mnn2pB complex (PAS_chr1-1_0420_GLNG_Golgi_N_linked_glycosylation_II_sec_Mnn2pB_complex)
   0.2 GDP-D-mannose + PAS_chr1-1_0420_M8_GNG_G3 -> 0.2 GDP + PAS_chr1-1_0420_M8_GNG_G4  (Golgi)

4430. PAS chr1-1 0420 M8 GLNG Golgi N linked glycosylation II sec Mnn2pC complex (PAS_chr1-1_0420_GLNG_Golgi_N_linked_glycosylation_II_sec_Mnn2pC_complex)
   0.2 GDP-D-mannose + PAS_chr1-1_0420_M8_GNG_G3 -> 0.2 GDP + PAS_chr1-1_0420_M8_GNG_G4  (Golgi)

4431. PAS_chr1-1_0428_degradation_misfolding_c
   PAS_chr1-1_0428_misfolding -> PAS_chr1-1_0428_subunit  (cytoplasm)

4432. r_PAS_chr1-1_0428_subunit_degradation
   1415 H2O + 1415 ATP + PAS_chr1-1_0428_subunit -> 1415 H+ + 1415 Phosphate + 34 L-Glutamine + 57 L-Glutamate + 1415 ADP + 36 L-Methionine + 80 L-Serine + 85 L-Alanine + 73 L-Aspartate + 66 Glycine + 47 L-Asparagine + 43 L-Arginine + 16 L-Tryptophan + 51 L-Phenylalanine + 62 L-Lysine + 28 L-Tyrosine + 60 L-Threonine + 18 L-Cysteine + 85 L-Leucine + 20 L-Histidine + 108 L-Valine + 47 L-Proline + 74 L-Isoleucine  (cytoplasm)

4433. PAS chr1-1 0428 M8 GLNG Golgi N linked glycosylation I sec Och1p complex (PAS_chr1-1_0428_GLNG_Golgi_N_linked_glycosylation_I_sec_Och1p_complex)
   2 GDP-D-mannose + PAS_chr1-1_0428_M8 -> 2 GDP + PAS_chr1-1_0428_M8_GNG_G1  (Golgi)

4434. PAS chr1-1 0428 M8 GLNG Golgi N linked glycosylation II sec MPOLI complex (PAS_chr1-1_0428_GLNG_Golgi_N_linked_glycosylation_II_sec_MPOLI_complex)
   3.6 GDP-D-mannose + PAS_chr1-1_0428_M8_GNG_G1 -> 3.6 GDP + PAS_chr1-1_0428_M8_GNG_G2  (Golgi)

4435. PAS chr1-1 0428 M8 GLNG Golgi N linked glycosylation III sec MPoLII complex (PAS_chr1-1_0428_GLNG_Golgi_N_linked_glycosylation_III_sec_MPoLII_complex)
   12 GDP-D-mannose + PAS_chr1-1_0428_M8_GNG_G2 -> 12 GDP + PAS_chr1-1_0428_M8_GNG_G3  (Golgi)

4436. PAS chr1-1 0428 M8 GLNG Golgi N linked glycosylation II sec Mnn2pA complex (PAS_chr1-1_0428_GLNG_Golgi_N_linked_glycosylation_II_sec_Mnn2pA_complex)
   0.4 GDP-D-mannose + PAS_chr1-1_0428_M8_GNG_G3 -> 0.4 GDP + PAS_chr1-1_0428_M8_GNG_G4  (Golgi)

4437. PAS_chr1-1_0428_M8_GNG_G4 Mature (PAS_chr1-1_0428_Mature)
   PAS_chr1-1_0428_M8_GNG_G4 -> PAS_chr1-1_0428_M8_GNG_G4_mature  (Golgi)

4438. PAS chr1-1 0428 M8 GLNG Golgi N linked glycosylation II sec Mnn2pB complex (PAS_chr1-1_0428_GLNG_Golgi_N_linked_glycosylation_II_sec_Mnn2pB_complex)
   0.4 GDP-D-mannose + PAS_chr1-1_0428_M8_GNG_G3 -> 0.4 GDP + PAS_chr1-1_0428_M8_GNG_G4  (Golgi)

4439. PAS chr1-1 0428 M8 GLNG Golgi N linked glycosylation II sec Mnn2pC complex (PAS_chr1-1_0428_GLNG_Golgi_N_linked_glycosylation_II_sec_Mnn2pC_complex)
   0.4 GDP-D-mannose + PAS_chr1-1_0428_M8_GNG_G3 -> 0.4 GDP + PAS_chr1-1_0428_M8_GNG_G4  (Golgi)

4440. PAS_chr1-1_0432 folding into m (PAS_chr1-1_0432_folding_m)
   PAS_chr1-1_0432_peptide -> PAS_chr1-1_0432_folding  (mitochondrion)

4441. PAS_chr1-1_0432 Misfolding (PAS_chr1-1_0432_misfold_m)
   PAS_chr1-1_0432_folding -> PAS_chr1-1_0432_misfolding  (mitochondrion)

4442. PAS_chr1-1_0432 Misfolding (PAS_chr1-1_0432_degradation_misfolding_m)
   PAS_chr1-1_0432_misfolding -> PAS_chr1-1_0432_subunit  (mitochondrion)

4443. PAS_chr1-1_0447_DSB_PDI_BIP_NEFS_complex Formation of folding complex with Kar2ATP and disulfide bond formation (PAS_chr1-1_0447_DSB_sec_BIP_NEFS_complex)
   9.175 ATP + 9.175 H2O + PAS_chr1-1_0447 -> 9.175 ADP + 9.175 Phosphate + 9.175 H+ + PAS_chr1-1_0447_Kar2ATPcplx  (endoplasmic reticulum)

4444. PAS_chr1-1_0447_degradation_misfolding_c
   PAS_chr1-1_0447_misfolding -> PAS_chr1-1_0447_subunit  (cytoplasm)

4445. r_PAS_chr1-1_0447_subunit_degradation
   477 H2O + 477 ATP + PAS_chr1-1_0447_subunit -> 477 H+ + 477 Phosphate + 9 L-Glutamine + 27 L-Glutamate + 477 ADP + 2 L-Methionine + 21 L-Serine + 29 L-Alanine + 25 L-Aspartate + 23 Glycine + 13 L-Asparagine + 16 L-Arginine + 5 L-Tryptophan + 19 L-Phenylalanine + 26 L-Lysine + 8 L-Tyrosine + 21 L-Threonine + 3 L-Cysteine + 36 L-Leucine + 10 L-Histidine + 26 L-Valine + 26 L-Proline + 23 L-Isoleucine  (cytoplasm)

4446. PAS chr1-1 0447 DSB OG M1 M8 GLNG Golgi N linked glycosylation I sec Och1p complex (PAS_chr1-1_0447_GLNG_Golgi_N_linked_glycosylation_I_sec_Och1p_complex)
   GDP-D-mannose + PAS_chr1-1_0447_DSB_OG_M1_M8 -> GDP + PAS_chr1-1_0447_DSB_OG_M1_M8_GNG_G1  (Golgi)

4447. PAS chr1-1 0447 DSB OG M1 M8 GLNG Golgi N linked glycosylation II sec MPOLI complex (PAS_chr1-1_0447_GLNG_Golgi_N_linked_glycosylation_II_sec_MPOLI_complex)
   1.8 GDP-D-mannose + PAS_chr1-1_0447_DSB_OG_M1_M8_GNG_G1 -> 1.8 GDP + PAS_chr1-1_0447_DSB_OG_M1_M8_GNG_G2  (Golgi)

4448. PAS chr1-1 0447 DSB OG M1 M8 GLNG Golgi N linked glycosylation III sec MPoLII complex (PAS_chr1-1_0447_GLNG_Golgi_N_linked_glycosylation_III_sec_MPoLII_complex)
   6 GDP-D-mannose + PAS_chr1-1_0447_DSB_OG_M1_M8_GNG_G2 -> 6 GDP + PAS_chr1-1_0447_DSB_OG_M1_M8_GNG_G3  (Golgi)

4449. PAS chr1-1 0447 DSB OG M1 M8 GLNG Golgi N linked glycosylation II sec Mnn2pA complex (PAS_chr1-1_0447_GLNG_Golgi_N_linked_glycosylation_II_sec_Mnn2pA_complex)
   0.2 GDP-D-mannose + PAS_chr1-1_0447_DSB_OG_M1_M8_GNG_G3 -> 0.2 GDP + PAS_chr1-1_0447_DSB_OG_M1_M8_GNG_G4  (Golgi)

4450. PAS chr1-1 0447 DSB OG M1 M8 GNG G4 GLOG Golgi O linked manosylation I sec KTR complex (PAS_chr1-1_0447_GLOG_Golgi_O_linked_manosylation_I_sec_KTR_complex)
   4 GDP-D-mannose + PAS_chr1-1_0447_DSB_OG_M1_M8_GNG_G4 -> 4 GDP + PAS_chr1-1_0447_DSB_OG_M1_M8_GNG_G4_GOG_G1  (Golgi)

4451. PAS_chr1-1_0447_DSB_OG_M1_M8_GNG_G4_GOG_G1 Mature (PAS_chr1-1_0447_Mature)
   PAS_chr1-1_0447_DSB_OG_M1_M8_GNG_G4_GOG_G1 -> PAS_chr1-1_0447_DSB_OG_M1_M8_GNG_G4_GOG_G1_mature  (Golgi)

4452. PAS chr1-1 0447 DSB OG M1 M8 GLNG Golgi N linked glycosylation II sec Mnn2pB complex (PAS_chr1-1_0447_GLNG_Golgi_N_linked_glycosylation_II_sec_Mnn2pB_complex)
   0.2 GDP-D-mannose + PAS_chr1-1_0447_DSB_OG_M1_M8_GNG_G3 -> 0.2 GDP + PAS_chr1-1_0447_DSB_OG_M1_M8_GNG_G4  (Golgi)

4453. PAS chr1-1 0447 DSB OG M1 M8 GLNG Golgi N linked glycosylation II sec Mnn2pC complex (PAS_chr1-1_0447_GLNG_Golgi_N_linked_glycosylation_II_sec_Mnn2pC_complex)
   0.2 GDP-D-mannose + PAS_chr1-1_0447_DSB_OG_M1_M8_GNG_G3 -> 0.2 GDP + PAS_chr1-1_0447_DSB_OG_M1_M8_GNG_G4  (Golgi)

4454. PAS chr1-1 0459 GPI G6 ERAD sec Dsk2p Rad23p Uba1p complex (PAS_chr1-1_0459_ERAD7C_sec_Dsk2p_Rad23p_Uba1p_complex)
   PAS_chr1-1_0459_GPI_G6_misf_G6 -> PAS_chr1-1_0459_misfolding  (cytoplasm)

4455. PAS_chr1-1_0459_degradation_misfolding_c
   PAS_chr1-1_0459_misfolding -> PAS_chr1-1_0459_subunit  (cytoplasm)

4456. r_PAS_chr1-1_0459_subunit_degradation
   310 H2O + 310 ATP + PAS_chr1-1_0459_subunit -> 310 H+ + 310 Phosphate + 7 L-Glutamine + 17 L-Glutamate + 310 ADP + 3 L-Methionine + 14 L-Serine + 19 L-Alanine + 14 L-Aspartate + 17 Glycine + 7 L-Asparagine + 11 L-Arginine + 2 L-Tryptophan + 17 L-Phenylalanine + 16 L-Lysine + 6 L-Tyrosine + 9 L-Threonine + L-Cysteine + 32 L-Leucine + 2 L-Histidine + 26 L-Valine + 9 L-Proline + 11 L-Isoleucine  (cytoplasm)

4457. PAS_chr1-1_0459_GPI_G6 Mature (PAS_chr1-1_0459_Mature)
   PAS_chr1-1_0459_GPI_G6 -> PAS_chr1-1_0459_GPI_G6_mature  (Golgi)

4458. PAS_chr1-1_0459_GPI_G6_mature_GLER3_final demand (PAS_chr1-1_0459_GLER3_Final_demand)
   PAS_chr1-1_0459_mature -> PAS_chr1-1_0459_folding  (endoplasmic reticulum)

4459. PAS_chr1-1_0475 folding into m (PAS_chr1-1_0475_folding_m)
   PAS_chr1-1_0475_peptide -> PAS_chr1-1_0475_folding  (mitochondrion)

4460. PAS_chr1-1_0475 Misfolding (PAS_chr1-1_0475_misfold_m)
   PAS_chr1-1_0475_folding -> PAS_chr1-1_0475_misfolding  (mitochondrion)

4461. PAS_chr1-1_0475 Misfolding (PAS_chr1-1_0475_degradation_misfolding_m)
   PAS_chr1-1_0475_misfolding -> PAS_chr1-1_0475_subunit  (mitochondrion)

4462. PAS_chr1-1_0484 folding into m (PAS_chr1-1_0484_folding_m)
   PAS_chr1-1_0484_peptide -> PAS_chr1-1_0484_folding  (mitochondrion)

4463. PAS_chr1-1_0484 Misfolding (PAS_chr1-1_0484_misfold_m)
   PAS_chr1-1_0484_folding -> PAS_chr1-1_0484_misfolding  (mitochondrion)

4464. PAS_chr1-1_0484 Misfolding (PAS_chr1-1_0484_degradation_misfolding_m)
   PAS_chr1-1_0484_misfolding -> PAS_chr1-1_0484_subunit  (mitochondrion)

4465. PAS_chr1-1_0498_degradation_misfolding_c
   PAS_chr1-1_0498_misfolding -> PAS_chr1-1_0498_subunit  (cytoplasm)

4466. r_PAS_chr1-1_0498_subunit_degradation
   332 H2O + 332 ATP + PAS_chr1-1_0498_subunit -> 332 H+ + 332 Phosphate + 9 L-Glutamine + 6 L-Glutamate + 332 ADP + 2 L-Methionine + 18 L-Serine + 18 L-Alanine + 10 L-Aspartate + 19 Glycine + 7 L-Asparagine + 10 L-Arginine + 8 L-Tryptophan + 19 L-Phenylalanine + 14 L-Lysine + 10 L-Tyrosine + 17 L-Threonine + 8 L-Cysteine + 30 L-Leucine + 5 L-Histidine + 16 L-Valine + 18 L-Proline + 13 L-Isoleucine  (cytoplasm)

4467. PAS chr1-1 0498 OG M1 GLOG Golgi O linked manosylation I sec KTR complex (PAS_chr1-1_0498_GLOG_Golgi_O_linked_manosylation_I_sec_KTR_complex)
   2 GDP-D-mannose + PAS_chr1-1_0498_OG_M1 -> 2 GDP + PAS_chr1-1_0498_OG_M1_GOG_G1  (Golgi)

4468. PAS_chr1-1_0498_OG_M1_GOG_G1 Mature (PAS_chr1-1_0498_Mature)
   PAS_chr1-1_0498_OG_M1_GOG_G1 -> PAS_chr1-1_0498_OG_M1_GOG_G1_mature  (Golgi)

4469. PAS_chr1-3_0024 folding into m (PAS_chr1-3_0024_folding_m)
   PAS_chr1-3_0024_peptide -> PAS_chr1-3_0024_folding  (mitochondrion)

4470. PAS_chr1-3_0024 Misfolding (PAS_chr1-3_0024_misfold_m)
   PAS_chr1-3_0024_folding -> PAS_chr1-3_0024_misfolding  (mitochondrion)

4471. PAS_chr1-3_0024 Misfolding (PAS_chr1-3_0024_degradation_misfolding_m)
   PAS_chr1-3_0024_misfolding -> PAS_chr1-3_0024_subunit  (mitochondrion)

4472. PAS_chr1-3_0052 folding into m (PAS_chr1-3_0052_folding_m)
   PAS_chr1-3_0052_peptide -> PAS_chr1-3_0052_folding  (mitochondrion)

4473. PAS_chr1-3_0052 Misfolding (PAS_chr1-3_0052_misfold_m)
   PAS_chr1-3_0052_folding -> PAS_chr1-3_0052_misfolding  (mitochondrion)

4474. PAS_chr1-3_0052 Misfolding (PAS_chr1-3_0052_degradation_misfolding_m)
   PAS_chr1-3_0052_misfolding -> PAS_chr1-3_0052_subunit  (mitochondrion)

4475. PAS_chr1-3_0066_degradation_misfolding_c
   PAS_chr1-3_0066_misfolding -> PAS_chr1-3_0066_subunit  (cytoplasm)

4476. r_PAS_chr1-3_0066_subunit_degradation
   1110 H2O + 1110 ATP + PAS_chr1-3_0066_subunit -> 1110 H+ + 1110 Phosphate + 37 L-Glutamine + 47 L-Glutamate + 1110 ADP + 23 L-Methionine + 70 L-Serine + 39 L-Alanine + 48 L-Aspartate + 50 Glycine + 48 L-Asparagine + 36 L-Arginine + 13 L-Tryptophan + 58 L-Phenylalanine + 36 L-Lysine + 34 L-Tyrosine + 49 L-Threonine + 7 L-Cysteine + 96 L-Leucine + 21 L-Histidine + 59 L-Valine + 21 L-Proline + 63 L-Isoleucine  (cytoplasm)

4477. PAS chr1-3 0066 M8 GLNG Golgi N linked glycosylation I sec Och1p complex (PAS_chr1-3_0066_GLNG_Golgi_N_linked_glycosylation_I_sec_Och1p_complex)
   2 GDP-D-mannose + PAS_chr1-3_0066_M8 -> 2 GDP + PAS_chr1-3_0066_M8_GNG_G1  (Golgi)

4478. PAS chr1-3 0066 M8 GLNG Golgi N linked glycosylation II sec MPOLI complex (PAS_chr1-3_0066_GLNG_Golgi_N_linked_glycosylation_II_sec_MPOLI_complex)
   3.6 GDP-D-mannose + PAS_chr1-3_0066_M8_GNG_G1 -> 3.6 GDP + PAS_chr1-3_0066_M8_GNG_G2  (Golgi)

4479. PAS chr1-3 0066 M8 GLNG Golgi N linked glycosylation III sec MPoLII complex (PAS_chr1-3_0066_GLNG_Golgi_N_linked_glycosylation_III_sec_MPoLII_complex)
   12 GDP-D-mannose + PAS_chr1-3_0066_M8_GNG_G2 -> 12 GDP + PAS_chr1-3_0066_M8_GNG_G3  (Golgi)

4480. PAS chr1-3 0066 M8 GLNG Golgi N linked glycosylation II sec Mnn2pA complex (PAS_chr1-3_0066_GLNG_Golgi_N_linked_glycosylation_II_sec_Mnn2pA_complex)
   0.4 GDP-D-mannose + PAS_chr1-3_0066_M8_GNG_G3 -> 0.4 GDP + PAS_chr1-3_0066_M8_GNG_G4  (Golgi)

4481. PAS_chr1-3_0066_M8_GNG_G4 Mature (PAS_chr1-3_0066_Mature)
   PAS_chr1-3_0066_M8_GNG_G4 -> PAS_chr1-3_0066_M8_GNG_G4_mature  (Golgi)

4482. PAS chr1-3 0066 M8 GLNG Golgi N linked glycosylation II sec Mnn2pB complex (PAS_chr1-3_0066_GLNG_Golgi_N_linked_glycosylation_II_sec_Mnn2pB_complex)
   0.4 GDP-D-mannose + PAS_chr1-3_0066_M8_GNG_G3 -> 0.4 GDP + PAS_chr1-3_0066_M8_GNG_G4  (Golgi)

4483. PAS chr1-3 0066 M8 GLNG Golgi N linked glycosylation II sec Mnn2pC complex (PAS_chr1-3_0066_GLNG_Golgi_N_linked_glycosylation_II_sec_Mnn2pC_complex)
   0.4 GDP-D-mannose + PAS_chr1-3_0066_M8_GNG_G3 -> 0.4 GDP + PAS_chr1-3_0066_M8_GNG_G4  (Golgi)

4484. PAS_chr1-3_0070 folding into m (PAS_chr1-3_0070_folding_m)
   PAS_chr1-3_0070_peptide -> PAS_chr1-3_0070_folding  (mitochondrion)

4485. PAS_chr1-3_0070 Misfolding (PAS_chr1-3_0070_misfold_m)
   PAS_chr1-3_0070_folding -> PAS_chr1-3_0070_misfolding  (mitochondrion)

4486. PAS_chr1-3_0070 Misfolding (PAS_chr1-3_0070_degradation_misfolding_m)
   PAS_chr1-3_0070_misfolding -> PAS_chr1-3_0070_subunit  (mitochondrion)

4487. PAS chr1-3 0081 ERAD misfold sec Kar2p complex (PAS_chr1-3_0081_misfold_ERAD_sec_Kar2p_complex)
   17 ATP + 17 H2O + PAS_chr1-3_0081 -> 17 ADP + 17 Phosphate + 17 H+ + PAS_chr1-3_0081_misf  (endoplasmic reticulum)

4488. PAS_chr1-3_0081_ERAD2B
   PAS_chr1-3_0081_misf -> PAS_chr1-3_0081_misf_G1  (endoplasmic reticulum)

4489. PAS_chr1-3_0081_ER no real function3 (PAS_chr1-3_0081_ERAD3B)
   PAS_chr1-3_0081_misf_G1 -> PAS_chr1-3_0081_misf_G2  (endoplasmic reticulum)

4490. PAS_chr1-3_0081_ER no real function4 (PAS_chr1-3_0081_ERAD4B)
   PAS_chr1-3_0081_misf_G2 -> PAS_chr1-3_0081_misf_G3  (endoplasmic reticulum)

4491. PAS chr1-3 0081 GPImisfoldII (PAS_chr1-3_0081_ERAD5B)
   PAS_chr1-3_0081_misf_G3 -> PAS_chr1-3_0081_misf_G4  (endoplasmic reticulum)

4492. PAS chr1-3 0081 sec Ubc6p Ubc7p Hrd1p Hrd3p Der1p complex (PAS_chr1-3_0081_ERADM_sec_Ubc6p_Ubc7p_Hrd1p_Hrd3p_Der1p_complex)
   PAS_chr1-3_0081_misf_G4 -> PAS_chr1-3_0081_misf_G5  (endoplasmic reticulum)

4493. PAS_chr1-3_0081_ERADM2_sec_Ubc6p_Ubc7p_Doa10p_complex
   PAS_chr1-3_0081_misf_G4 -> PAS_chr1-3_0081_misf_G5  (endoplasmic reticulum)

4494. PAS_chr1-3_0081_cycle_accumulation
   PAS_chr1-3_0081_misf -> PAS_chr1-3_0081_misf2  (endoplasmic reticulum)

4495. PAS chr1-3 0081 cycle accumulation sec acc kar2p complex (PAS_chr1-3_0081_cycle_accumulation_sec_acc_Kar2p_complex)
   170 ATP + 170 H2O + PAS_chr1-3_0081_misf2 -> 170 ADP + 170 Phosphate + 170 H+ + PAS_chr1-3_0081_misfolding_acc  (endoplasmic reticulum)

4496. PAS chr1-3 0081 ERAD sec Dsk2p Rad23p Uba1p complex (PAS_chr1-3_0081_ERAD7C_sec_Dsk2p_Rad23p_Uba1p_complex)
   PAS_chr1-3_0081_misf_G6 -> PAS_chr1-3_0081_misfolding  (cytoplasm)

4497. PAS_chr1-3_0081_degradation_misfolding_c
   PAS_chr1-3_0081_misfolding -> PAS_chr1-3_0081_subunit  (cytoplasm)

4498. r_PAS_chr1-3_0081_subunit_degradation
   859 H2O + 859 ATP + PAS_chr1-3_0081_subunit -> 859 H+ + 859 Phosphate + 21 L-Glutamine + 48 L-Glutamate + 859 ADP + 13 L-Methionine + 51 L-Serine + 50 L-Alanine + 22 L-Aspartate + 36 Glycine + 22 L-Asparagine + 35 L-Arginine + 3 L-Tryptophan + 29 L-Phenylalanine + 51 L-Lysine + 21 L-Tyrosine + 43 L-Threonine + 8 L-Cysteine + 71 L-Leucine + 11 L-Histidine + 47 L-Valine + 33 L-Proline + 47 L-Isoleucine  (cytoplasm)

4499. PAS_chr1-3_0081_COPII_TransM_ERGL1B_sec_Sec12p_Sar1p_Sec23p_Sec24p_Bet1p_Bos1p_complex Pre budding complex forming for soluble proteins (PAS_chr1-3_0081_COPII_TransM_ERGL1B_sec_Sec12p_Sar1p_Sec23p_Sec24p_Bet1p_Bos1p_complex)
   H2O + GTP + PAS_chr1-3_0081 -> Phosphate + H+ + GDP + PAS_chr1-3_0081_COP_coated  (endoplasmic reticulum)